AGORA2 Salmonella enterica subsp enterica serovar Agona str 15 H 03: Phenylalanine metabolism
Organism: Salmonella enterica subsp enterica serovar Agona str 15 H 03
19 reactions and 29 genes.

1. 3-deoxy-D-arabino-heptulosonate 7-phosphate synthetase, EC 4.1.2.15
   D-Erythrose 4-phosphate + H2O + Phosphoenolpyruvate => 2-Dehydro-3-deoxy-D-arabino-heptonate 7-phosphate + phosphate  (cytosol)
   Genes: unknown gene and (SA15_RS08825 or SA15_RS11600 or SA15_RS25520) and unknown gene

2. 3-dehydroquinate synthase, EC 4.2.3.4
   2-Dehydro-3-deoxy-D-arabino-heptonate 7-phosphate => 3-Dehydroquinate + phosphate  (cytosol)
   Genes: WP_000439824.1 or SA15_RS28045

3. 3-dehydroquinate dehydratase, irreversible, EC 4.2.1.10
   3-Dehydroquinate => 3-Dehydroshikimate + H2O  (cytosol)
   Genes: SA15_RS08880

4. shikimate dehydrogenase, EC 1.1.1.25
   3-Dehydroshikimate + H+ + NADPH <=> NADP+ + Shikimate  (cytosol)
   Genes: SA15_RS26265 or SA15_RS08885 or WP_000166709.1 or SA15_RS24750 or WP_000451196.1 or WP_000383488.1

5. shikimate:NAD+ 3-oxidoreductase
   NAD+ + Shikimate <=> 3-Dehydroshikimate + H+ + NADH  (cytosol)
   Genes: WP_000383488.1

6. shikimate kinase, EC 2.7.1.71
   ATP + Shikimate => ADP + H+ + Shikimate 5-phosphate  (cytosol)
   Genes: 1265680.3.4704_1.peg or 1265680.3.685_3.peg

7. 3-phosphoshikimate 1-carboxyvinyltransferase, EC 2.5.1.19
   Phosphoenolpyruvate + Shikimate 5-phosphate <=> 5-O-(1-Carboxyvinyl)-3-phosphoshikimate + phosphate  (cytosol)
   Genes: 1265680.3.3305_6.peg

8. chorismate synthase, EC 4.2.3.5
   5-O-(1-Carboxyvinyl)-3-phosphoshikimate => chorismate + phosphate  (cytosol)
   Genes: 1265680.3.3119.peg

9. chorismate mutase, EC 5.4.99.5
   chorismate => Prephenate  (cytosol)
   Genes: 1265680.3.1052_10_23.peg or 1265680.3.1054_10_13.peg

10. L-arogenate aminotransferase
   L-Arogenate + 2-Oxoglutarate <=> L-glutamate + Prephenate  (cytosol)
   Genes: WP_000581214.1 or SA15_RS13990

11. Phenylalanine Transaminase, EC 2.6.1.1, 2.6.1.42, 2.6.1.5, 2.6.1.57, 2.6.1.58, 2.6.1.9
   2-Oxoglutarate + L-phenylalanine <=> L-glutamate + keto-phenylpyruvate  (cytosol)
   Genes: 1265680.3.2032_16.peg or 1265680.3.2954_20.peg or 1265680.3.3325_21.peg

12. L-arogenate:2-oxoglutarate aminotransferase, EC 2.6.1.57
   L-Arogenate + Oxaloacetate <=> L-aspartate + Prephenate  (cytosol)
   Genes: 1265680.3.2032_16.peg or 1265680.3.2954_20.peg or 1265680.3.3325_21.peg

13. prephenate dehydratase, EC 4.2.1.51
   H+ + Prephenate => CO2 + H2O + keto-phenylpyruvate  (cytosol)
   Genes: 1265680.3.1054_10_13.peg

14. L-quinate:NADP+ 3-oxidoreductase
   NADP+ + Quinate <=> 3-Dehydroquinate + H+ + NADPH  (cytosol)
   Genes: WP_000383488.1

15. Quinate:NAD+ 5-oxidoreductase
   NAD+ + Quinate <=> 3-Dehydroquinate + H+ + NADH  (cytosol)
   Genes: WP_000383488.1

16. 2-hydroxy-6-ketonona-2,4-dienedioic acid hydrolase, EC 3.7.1.-
   H2O + 2-Hydroxy-6-oxonona-2,4-diene-1,9-dioate => H+ + 2-Oxopent-4-enoate + Succinate  (cytosol)
   Genes: SA15_RS20385 or WP_001098923.1

17. 2-hydroxy-6-ketononotrienedioate hydrolase, EC 3.7.1.14
   H2O + 2-hydroxy-6-ketononatrienedioate => Fumarate + H+ + 2-Oxopent-4-enoate  (cytosol)
   Genes: SA15_RS20385 or WP_001098923.1

18. L-Phenylalanine Carboxy-Lyase, EC 4.1.1.28, 4.1.1.53
   H+ + L-phenylalanine => CO2 + 2-phenylethanamine  (cytosol)
   Genes: WP_001005548.1 or SA15_RS22095

19. L-Phenylalanine ammonia-lyase
   L-phenylalanine <=> trans-Cinnamate + Ammonium  (cytosol)
   Genes: SA15_RS25060 or WP_001095229.1